Penicillin and cephalosporin biosynthesis - Stenotrophomonas sp. SBJS02
KEGG pathway stej00311
Organism: Stenotrophomonas sp. SBJS02 (Prokaryotes > Bacteria > other Gammaproteobacteria > Stenotrophomonas)
Projected from a reference pathway through KEGG orthologs, so not all of it need apply to this organism.
Class: Metabolism > Biosynthesis of other secondary metabolites

Penicillins (Penams) and cephalosporins (cephems) are beta-lactam antibiotics containing 6-aminopenicillanate (6-APA) and 7-aminocephalosporanate (7-ACA) nuclei, respectively. 6-APA and 7-ACA are key intermediates for a variety of semisynthetic penicillin and cephalosporin derivatives. Penicillins are produced only by fungi, while cephalosporins (including cephamycins) are produced by fungi and bacteria. Both antibiotics are synthesized from L-2-aminoadipate, L-cysteine and L-valine through a common pathway. It starts with the condensation of these three amino acids by the non-ribosomal peptide synthetase to form the tripeptide delta-(L-2-aminoadipyl)-L-cysteinyl-D-valine (ACV). The linear ACV tripeptide is then converted to bicyclic isopenicillin N by isopenicillin N synthase, in which the beta-lactam ring is formed. Isopenicillin N is the branch point of penicillin and cephalosporin pathways.

Reactions:
- Penicillin => 6-Aminopenicillanate. Penicillin + H2O <=> Carboxylate + 6-Aminopenicillanate (R02170, EC 3.5.1.11). Catalysed by penicillin G amidase: FQS62_007315.
- Penicillin => Penicilloic acid. Penicillin + H2O <=> Penicilloic acid (R06363, EC 3.5.2.6). Catalysed by beta-lactamase class A: blaL2 (FQS62_017420).
